Reactions with no subsystem in an organism or community that the file does not name
Subsystem of SRR9220508.asm1 (Gibbons-Lab/2021_microbiome_course_data), a genome-scale metabolic model of an organism or community that the file does not name. It holds 46 reactions and 48 genes.

1. Aryl alcohol dehydrogenase (AALDH)
   Nicotinamide adenine dinucleotide - reduced + Phenylacetaldehyde <-> Nicotinamide adenine dinucleotide + Phenylethyl alcohol  (cytosol)
   Genes: k141_26_16

2. Acyl-CoA dehydrogenase (decanoyl-CoA) (ACOAD4), EC 1.3.99.3
   Decanoyl-CoA (n-C10:0CoA) + Nicotinamide adenine dinucleotide -> Trans-Dec-2-enoyl-CoA + H+ + Nicotinamide adenine dinucleotide - reduced  (cytosol)
   Genes: k141_153_32
   MetaNetX MNXR95311

3. Acyl-CoA dehydrogenase (dodecanoyl-CoA) (ACOAD5)
   Dodecanoyl-CoA (n-C12:0CoA) + Nicotinamide adenine dinucleotide -> Trans-Dodec-2-enoyl-CoA + H+ + Nicotinamide adenine dinucleotide - reduced  (cytosol)
   Genes: k141_153_32
   Rhea 45408, 45409; MetaNetX MNXR95313

4. Aconitase I (ACONTa_1)
   Citrate <-> Cis-Aconitate + H2O  (cytosol)
   Genes: k141_129_290

5. Aconitase II (ACONTb_1)
   Cis-Aconitate + H2O <-> Isocitrate  (cytosol)
   Genes: k141_129_290

6. Phosphoadenylyl selenate reductase  thioredoxin (ADSELR)
   3'-Phosphoadenylylselenate + Reduced thioredoxin -> 2 H+ + Adenosine 3',5'-bisphosphate + Selenite + Oxidized thioredoxin  (cytosol)
   Genes: k141_104_17 or k141_123_6 or k141_62_7

7. Phosphoribosylaminoimidazole carboxylase (AIRCra)
   5-amino-1-(5-phospho-D-ribosyl)imidazole + ATP + CO2 + H2O -> 5-Carboxyamino-1-(5-phospho-D-ribosyl)imidazole + ADP + 2 H+ + Phosphate  (cytosol)
   Genes: k141_62_30

8. Phosphoribosylaminoimidazole carboxymutase (AIRCrb)
   5-Carboxyamino-1-(5-phospho-D-ribosyl)imidazole -> 5-amino-1-(5-phospho-D-ribosyl)imidazole-4-carboxylate  (cytosol)
   Genes: k141_62_31

9. Anthranilate synthase (NH3) (ANSN)
   Chorismate + Ammonia -> Anthranilate + H2O + Pyruvate  (cytosol)
   Genes: k141_28_33 and k141_30_173

10. Pyruvate acetaldehydetransferase (decarboxylating) (ACLSa_1)
   2 H+ + Pyruvate + Thiamine diphosphate -> 2-(alpha-Hydroxyethyl)thiamine diphosphate + CO2  (cytosol)
   Genes: k141_104_29 and k141_129_253 and k141_136_77

11. 2-aceto-2-hydroxybutanoate synthase (ACHBS2)
   2-(alpha-Hydroxyethyl)thiamine diphosphate + 2-Oxobutanoate -> (S)-2-Aceto-2-hydroxybutanoate + H+ + Thiamine diphosphate  (cytosol)
   Genes: k141_104_29 and k141_129_253 and k141_136_77

12. PDC
   2-(alpha-Hydroxyethyl)thiamine diphosphate <-> Acetaldehyde + Thiamine diphosphate  (cytosol)

13. Biomass reaction (Growth)
   0.000223 10-Formyltetrahydrofolate + 0.513689 L-Alanine + 0.000223 S-Adenosyl-L-methionine + 0.295792 L-Arginine + 0.241055 L-Asparagine + 0.241055 L-Aspartate + 54.1248 ATP + 0.005205 Calcium + 0.005205 Chloride + 0.000576 Coenzyme A + 0.0001 Co2+ + 0.133508 CTP + 0.000709 Copper + 0.09158 L-Cysteine + 0.026166 DATP + 0.027017 DCTP + 0.027017 DGTP + 0.026166 DTTP + 0.000223 Flavin adenine dinucleotide oxidized + 0.006715 Fe2+ + 0.007808 Iron (Fe3+) + 0.26316 L-Glutamine + 0.26316 L-Glutamate + 0.612638 Glycine + 0.215096 GTP + 48.6015 H2O + 0.094738 L-Histidine + 0.290529 L-Isoleucine + 0.195193 Potassium + 0.450531 L-Leucine + 0.343161 L-Lysine + 0.153686 L-Methionine + 0.008675 Magnesium + 0.000223 5,10-Methylenetetrahydrofolate + 0.000691 Manganese + 0.0001 Menaquinol 8 + 0.001831 Nicotinamide adenine dinucleotide + 0.000447 Nicotinamide adenine dinucleotide phosphate + 0.185265 L-Phenylalanine + 0.221055 L-Proline + 0.000223 Pyridoxal 5'-phosphate + 0.000223 Riboflavin C17H20N4O6 + 0.215792 L-Serine + 0.004338 Sulfate + 0.000223 5,6,7,8-Tetrahydrofolate + 0.000223 Thiamine diphosphate + 0.253687 L-Threonine + 0.056843 L-Tryptophan + 0.137896 L-Tyrosine + 0.1 Undecaprenyl-diphospho-N-acetylmuramoyl-(N-acetylglucosamine)-L-ala-D-glu-meso-2,6-diaminopimeloyl-D-ala-D-ala + 0.144104 UTP + 0.423162 L-Valine + 0.000341 Zinc -> 53.95 ADP + 53.95 H+ + 53.9457 Phosphate + 0.773903 Diphosphate  (cytosol)

14. Acetolactate synthase (ACLSb_1)
   2-(alpha-Hydroxyethyl)thiamine diphosphate + Pyruvate -> (S)-2-Acetolactate + H+ + Thiamine diphosphate  (cytosol)
   Genes: k141_104_29 and k141_129_253 and k141_136_77

15. L-alanine dehydrogenase (ALAD_L2)
   2 H+ + Nicotinamide adenine dinucleotide - reduced + Ammonia + Pyruvate -> L-Alanine + H2O + Nicotinamide adenine dinucleotide  (cytosol)
   Genes: k141_125_27

16. L-asparaginase (ASNN_1)
   L-Asparagine + H2O -> L-Aspartate + H+ + Ammonia  (cytosol)
   Genes: k141_107_61

17. L-aspartate oxidase (deaminating; oxaloacetate) (ASPO5_2)
   L-Aspartate + H2O + O2 -> Hydrogen peroxide + H+ + Ammonia + Oxaloacetate  (cytosol)
   Genes: k141_138_127

18. Catalase  periplasm (CATpp)
   2 Hydrogen peroxide -> 2 H2O + O2  (periplasm)
   Genes: k141_65_103

19. Carbamate kinase (CBMK4)
   ATP + CO2 + Ammonia -> ADP + Carbamoyl phosphate + H+  (cytosol)
   Genes: k141_62_29

20. CTP synthase (NH3) (CTPS1_2)
   ATP + Ammonia + UTP -> ADP + CTP + H+ + Phosphate  (cytosol)
   Genes: k141_80_386

21. Cyanate aminohydrolase (CYNTAH_1)
   Cyanate + 2 H+ + Bicarbonate -> 2 CO2 + Ammonia  (cytosol)
   Genes: k141_122_13

22. Dihydromonapterin reductase (DHMPTRx)
   Dihydromonapterin + H+ + Nicotinamide adenine dinucleotide - reduced -> Nicotinamide adenine dinucleotide + Tetrahydromonapterin  (cytosol)
   Genes: k141_133_6

23. Diaminohydroxyphosphoribosylaminopyrimidine deaminase (DHPPDA_2)
   2 5 Diamino 6 hydroxy 4 5 phosphoribosylamino pyrimidine + H2O -> 5-Amino-6-(5'-phosphoribosylamino)uracil + Ammonia  (cytosol)
   Genes: k141_167_82

24. FGFT
   N2-Formyl-N1-(5-phospho-D-ribosyl)glycinamide + 2 H+ + 5,6,7,8-Tetrahydrofolate -> N1-(5-Phospho-D-ribosyl)glycinamide + H2O + 5,10-Methenyltetrahydrofolate  (cytosol)
   Genes: k141_138_49 or k141_65_220

25. Flavodoxin reductase (NADPH) (FLDR), EC 1.19.1.1
   Flavodoxin (oxidized) - obsolete + H+ + Nicotinamide adenine dinucleotide phosphate - reduced -> Flavodoxin (reduced) - obsolete + Nicotinamide adenine dinucleotide phosphate  (cytosol)
   Genes: (k141_79_55 and k141_80_260) or (k141_79_55 and k141_86_92)
   KEGG R11485; MetaNetX MNXR99598

26. Carboxylic acid dissociation (H2CO3D2)
   H+ + Bicarbonate <-> Carbonic acid  (cytosol)
   Genes: none (spontaneous)
   MetaNetX MNXR138494

27. Histidinol dehydrogenase (HISTDa_1)
   L-Histidinol + Nicotinamide adenine dinucleotide -> 2 H+ + L-Histidinal + Nicotinamide adenine dinucleotide - reduced  (cytosol)
   Genes: k141_111_224

28. Histidinal dehydrogenase (HISTDb_1)
   H2O + L-Histidinal + Nicotinamide adenine dinucleotide -> H+ + L-Histidine + Nicotinamide adenine dinucleotide - reduced  (cytosol)
   Genes: k141_111_224

29. Hydroxymethylbilane synthase (HMBS_1)
   H2O + 4 Porphobilinogen -> 4 H+ + Hydroxymethylbilane + 4 Ammonia  (cytosol)
   Genes: k141_94_50

30. Malolactic enzyme (MALLAC)
   H+ + L-Malate -> CO2 + L-Lactate  (cytosol)
   Genes: k141_26_15

31. 2C-methyl-D-erythritol 2,4 cyclodiphosphate dehydratase (FRDX) (MECDPDH3_syn)
   2-C-methyl-D-erythritol 2,4-cyclodiphosphate + 2 Reduced ferredoxin + H+ -> 2 Oxidized ferredoxin + 1-hydroxy-2-methyl-2-(E)-butenyl 4-diphosphate + H2O  (cytosol)
   Genes: k141_138_68

32. NADH peroxidase (NADHPO), EC 1.11.1.1
   Hydrogen peroxide + H+ + Nicotinamide adenine dinucleotide - reduced -> 2 H2O + Nicotinamide adenine dinucleotide  (cytosol)
   Genes: k141_80_460 or (k141_86_26 and k141_86_27)
   Rhea 18509, 18510; KEGG R00090; MetaNetX MNXR101879

33. NADH oxidase (NOX), EC 1.6.3.1, 1.6.3.3
   H+ + Nicotinamide adenine dinucleotide - reduced + O2 -> Hydrogen peroxide + Nicotinamide adenine dinucleotide  (cytosol)
   Genes: k141_80_460 or k141_86_27
   Rhea 11264, 11265; KEGG R07171; MetaNetX MNXR102010

34. Phosphonate hydrogenase (periplasm) (PPTHpp)
   H2O + Phosphonate -> Hydrogen + Phosphate  (periplasm)
   Genes: k141_167_113
   Rhea 29451, 29452; MetaNetX MNXR103149

35. Prenyl transferase (PREN)
   Farnesyl diphosphate + 4 Isopentenyl diphosphate -> All-trans-Heptaprenyl diphosphate + 4 Diphosphate  (cytosol)
   Genes: k141_157_81

36. L-threonine deaminase (THRD_L_1)
   L-Threonine -> 2-Oxobutanoate + H+ + Ammonia  (cytosol)
   Genes: k141_104_25

37. Thymidine kinase GTPThymidine (TMDK2)
   GTP + Thymidine -> DTMP + GDP + H+  (cytosol)
   Genes: k141_28_7

38. Tryptophan synthase (TRPS3_1)
   C'-(3-Indolyl)-glycerol 3-phosphate -> Glyceraldehyde 3-phosphate + Indole  (cytosol)
   Genes: k141_28_29 and k141_28_30

39. Tryptophan synthase (TRPS2_1)
   Indole + L-Serine <-> H2O + L-Tryptophan  (cytosol)
   Genes: k141_28_29 and k141_28_30

40. Phosphoadenylyl selenate reductase  glutaredoxin (ADSELR2)
   3'-Phosphoadenylylselenate + Glutaredoxin (reduced) -> Glutaredoxin (oxidized) + 2 H+ + Adenosine 3',5'-bisphosphate + Selenite  (cytosol)
   Genes: k141_108_83

41. Glutaredoxin reductase (GRXR), EC 1.8.4.2
   Glutaredoxin (oxidized) + 2 Reduced glutathione -> Glutaredoxin (reduced) + Oxidized glutathione  (cytosol)
   Genes: k141_107_38 or k141_108_83 or k141_65_27 or k141_90_37
   MetaNetX MNXR100431

42. Glutamine synthetase (GLNS_1)
   ATP + L-Glutamate + Ammonia -> ADP + L-Glutamine + Phosphate  (cytosol)
   Genes: k141_163_4

43. Glutaminase (GLUN_1)
   L-Glutamine + H2O -> L-Glutamate + H+ + Ammonia  (cytosol)
   Genes: k141_71_23

44. Glutamyl tRNA synthetase (GLUTRS_2)
   ATP + L-Glutamate + TRNA (Glu) -> AMP + L-Glutamyl-tRNA(Glu) + Diphosphate  (cytosol)
   Genes: k141_136_54

45. Glycine oxidoreductase (NADH) (GOR1)
   Glyoxylate + 2 H+ + Nicotinamide adenine dinucleotide - reduced + Ammonia -> Glycine + H2O + Nicotinamide adenine dinucleotide  (cytosol)
   Genes: k141_125_27

46. Glycine oxidase (GOX)
   Glycine + H2O + O2 -> Glyoxylate + Hydrogen peroxide + H+ + Ammonia  (cytosol)
   Genes: k141_119_12